AGORA2 Salmonella enterica subsp enterica serovar Agona str 21 H 10: Fructose and mannose metabolism
Organism: Salmonella enterica subsp enterica serovar Agona str 21 H 10
29 reactions and 59 genes.

1. alpha-D-mannosyl-3-phosphoglycerate phosphohydrolase
   2-(alpha-D-Mannosyl)-3-phosphoglycerate + H2O <=> H+ + 2(alpha-D-Mannosyl)-D-glycerate + phosphate  (cytosol)
   Genes: WP_000127031.1

2. D-Fructose 2-phosphate phosphatase
   beta-D-Fructose 2-phosphate + H2O <=> D-Fructose + H+ + phosphate  (cytosol)
   Genes: WP_000830109.1

3. Hexokinase (D-Fructose:ATP), EC 2.7.1.1, 2.7.1.4
   ATP + D-Fructose => ADP + D-Fructose 6-phosphate + H+  (cytosol)
   Genes: WP_001219283.1 or SA21_RS22745

4. ADP:D-fructose-6-phosphate 1-phosphotransferase
   ADP + D-Fructose 6-phosphate <=> AMP + D-Fructose 1,6-bisphosphate + H+  (cytosol)
   Genes: SA21_RS23385 or WP_000350272.1 or WP_000844730.1 or SA21_RS24115 or WP_001520529.1

5. mannitol-1-phosphate 5-dehydrogenase, EC 1.1.1.17
   D-Mannitol 1-phosphate + NAD+ <=> D-Fructose 6-phosphate + H+ + NADH  (cytosol)
   Genes: (WP_031602417.1 or SA21_RS22650) or (SA21_RS22650 or WP_031602417.1)

6. Mannose-6-Phosphate Isomerase, EC 5.3.1.8
   D-Mannose 6-phosphate <=> D-Fructose 6-phosphate  (cytosol)
   Genes: SA21_RS21470 or SA21_RS09960 or WP_001170625.1 or SA21_RS22765 or SA21_RS21575

7. sorbitol-6-phosphate dehydrogenase, EC 1.1.1.140
   NAD+ + D-Sorbitol 6-phosphate <=> D-Fructose 6-phosphate + H+ + NADH  (cytosol)
   Genes: SA21_RS07060 or SA21_RS07060

8. Ketohexokinase, EC 2.7.1.3
   ATP + D-Fructose => ADP + D-Fructose 1-phosphate + H+  (cytosol)
   Genes: SA21_RS11775

9. D-Fructose 1-Phosphate D-Glyceraldehyde-3-Phosphate-Lyase, EC 4.1.2.13
   D-Fructose 1-phosphate <=> Dihydroxyacetone phosphate + D-Glyceraldehyde  (cytosol)
   Genes: SA21_RS08210

10. L-fuculose 1-phosphate aldolase, EC 4.1.2.17
   L-Fuculose 1-phosphate <=> Dihydroxyacetone phosphate + (S)-lactaldehyde  (cytosol)
   Genes: SA21_RS07765 or SA21_RS11305

11. Rhamnulose-1-phosphate aldolase, EC 4.1.2.19
   L-Rhamnulose 1-phosphate <=> Dihydroxyacetone phosphate + (S)-lactaldehyde  (cytosol)
   Genes: SA21_RS14620 or WP_001179685.1

12. Triokinase, EC 2.7.1.28
   ATP + D-Glyceraldehyde => ADP + Glyceraldehyde 3-phosphate + H+  (cytosol)
   Genes: SA21_RS16925 or WP_000706331.1 or SA21_RS19235 or WP_000706487.1 or SA21_RS07695 or WP_000706369.1

13. xylose isomerase, EC 5.3.1.5
   D-glucose <=> D-Fructose  (cytosol)
   Genes: (SA21_RS22515 or WP_001149561.1) or (WP_000790027.1 or SA21_RS15035)

14. ATP:erythritol 4-phosphotransferase
   ATP + Erythritol <=> ADP + D-Erythritol 4-phosphate  (cytosol)
   Genes: SA21_RS22840 or WP_000136808.1

15. Fructose-2, 6-Bisphosphate 2-Phosphatase, EC 3.1.3.46
   beta-D-fructofuranose 2,6-bisphosphate(4-) + H2O => D-Fructose 6-phosphate + phosphate  (cytosol)
   Genes: SA21_RS12490 or SA21_RS22935 or SA21_RS17075

16. L-fucose isomerase, EC 5.3.1.25
   L-fucose <=> L-fuculose  (cytosol)
   Genes: SA21_RS07775 or WP_000724126.1

17. L-fuculokinase, EC 2.7.1.51
   ATP + L-fuculose => ADP + L-Fuculose 1-phosphate + H+  (cytosol)
   Genes: WP_000806795.1 or SA21_RS07780

18. Fucokinase, EC 2.7.1.52
   ATP + L-fucose => ADP + L-Fucose 1-phosphate + H+  (cytosol)
   Genes: WP_000091249.1 or SA21_RS20940

19. Mannose-1-Phosphate Guanylyltransferase (GDP), EC 2.7.7.22
   GDP + H+ + D-Mannose 1-phosphate => GDP-alpha-D-mannose(2-) + phosphate  (cytosol)
   Genes: (SA21_RS21470 or SA21_RS21575) or (SA21_RS21470 or SA21_RS21575)

20. GDP-D-Mannose Dehydratase, EC 4.2.1.47
   GDP-alpha-D-mannose(2-) => GDP-4-dehydro-6-deoxy-alpha-D-mannose(2-) + H2O  (cytosol)
   Genes: SA21_RS21450 or WP_000048160.1

21. GDP-L-Fucose Synthase, EC 1.1.1.271
   GDP-4-dehydro-6-deoxy-alpha-D-mannose(2-) + H+ + NADPH => GDP-L-fucose(2-) + NADP+  (cytosol)
   Genes: SA21_RS21455

22. Alpha-galactosidase (EC 3.2.1.22)
   H2O + mannotriose (beta-1,4) <=> D-Galactose + Melibiose  (cytosol)
   Genes: SA21_RS12310

23. mannitol:NAD+ 1-oxidoreductase
   D-Mannitol + NAD+ <=> H+ + D-Mannose + NADH  (cytosol)
   Genes: WP_000965537.1

24. Hexokinase (D-Mannose:ATP), EC 2.7.1.1, 2.7.1.7
   ATP + D-Mannose => ADP + H+ + D-Mannose 6-phosphate  (cytosol)

25. Phosphomannomutase, EC 5.4.2.8
   D-Mannose 1-phosphate <=> D-Mannose 6-phosphate  (cytosol)
   Genes: SA21_RS21580 or WP_001103634.1 or SA21_RS21475

26. L-rhamnose isomerase, EC 5.3.1.14
   L-Rhamnose <=> L-Rhamnulose  (cytosol)
   Genes: (WP_000211462.1 or SA21_RS14625) or (WP_000211462.1 or SA21_RS14625)

27. rhamnulokinase, EC 2.7.1.5
   ATP + L-Rhamnulose => ADP + H+ + L-Rhamnulose 1-phosphate  (cytosol)
   Genes: SA21_RS14630 or WP_000143953.1

28. D-Sorbitol Dehydrogenase (D-Fructose Producing), EC 1.1.1.14, 1.1.1.15
   NAD+ + D-glucitol => D-Fructose + H+ + NADH  (cytosol)

29. salicylaldehyde:NAD+ oxidoreductase
   H2O + NAD+ + Salicylaldehyde <=> 2 H+ + NADH + Salicylic acid, o-Hydroxybenzoic acid  (cytosol)
   Genes: SA21_RS10800 or WP_000799940.1 or WP_001289141.1

Genes: SA21_RS23385, WP_000350272.1, WP_000844730.1, SA21_RS24115, WP_001520529.1, WP_000127031.1, WP_000830109.1, SA21_RS22840, WP_000136808.1, SA21_RS08210, SA21_RS12490, SA21_RS22935, SA21_RS17075, SA21_RS07775, WP_000724126.1, WP_000806795.1, SA21_RS07780, SA21_RS07765, SA21_RS11305, WP_000091249.1, SA21_RS20940, SA21_RS21455, SA21_RS21450, WP_000048160.1, WP_001219283.1, SA21_RS22745, SA21_RS11775, WP_031602417.1, SA21_RS22650, SA21_RS21470, SA21_RS21575, SA21_RS09960, WP_001170625.1, SA21_RS22765, SA21_RS12310, WP_000965537.1, SA21_RS21580, WP_001103634.1, SA21_RS21475, WP_000211462.1, SA21_RS14625, SA21_RS14630, WP_000143953.1, SA21_RS14620, WP_001179685.1, SA21_RS07060, SA21_RS10800, WP_000799940.1, WP_001289141.1, SA21_RS16925, WP_000706331.1, SA21_RS19235, WP_000706487.1, SA21_RS07695, WP_000706369.1, SA21_RS22515, WP_001149561.1, WP_000790027.1, SA21_RS15035